# Cardiolipin Biosynthesis CL(18:2(9Z,12Z)/18:0/18:0/18:2(9Z,12Z)) (SMP0217248)

Organism: Homo sapiens
Category: Metabolite Pathway / Metabolic

## Description
Cardiolipin (CL) is an important component of the inner mitochondrial membrane where it constitutes about 20% of the total lipid composition. It is essential for the optimal function of numerous enzymes that are involved in mitochondrial energy metabolism (Wikipedia). Cardiolipin biosynthesis occurs mainly in the mitochondria, but there also exists an alternative synthesis route for CDP-diacylglycerol that takes place in the endoplasmic reticulum. This second route may supplement this pathway. All membrane-localized enzymes are coloured dark green in the image. First, dihydroxyacetone phosphate (or glycerone phosphate) from glycolysis is used by the cytosolic enzyme glycerol-3-phosphate dehydrogenase [NAD(+)] to synthesize sn-glycerol 3-phosphate. Second, the mitochondrial outer membrane enzyme glycerol-3-phosphate acyltransferase esterifies an acyl-group to the sn-1 position of sn-glycerol 3-phosphate to form 1-acyl-sn-glycerol 3-phosphate (lysophosphatidic acid or LPA). Third, the enzyme 1-acyl-sn-glycerol-3-phosphate acyltransferase converts LPA into phosphatidic acid (PA or 1,2-diacyl-sn-glycerol 3-phosphate) by esterifying an acyl-group to the sn-2 position of the glycerol backbone. PA is then transferred to the inner mitochondrial membrane to continue cardiolipin synthesis. Fourth, magnesium-dependent phosphatidate cytidylyltransferase catalyzes the conversion of PA into CDP-diacylglycerol. Fifth, CDP-diacylglycerol--glycerol-3-phosphate 3-phosphatidyltransferase synthesizes phosphatidylglycerophosphate (PGP). Sixth, phosphatidylglycerophosphatase and protein-tyrosine phosphatase dephosphorylates PGP to form phosphatidylglycerol (PG). Last, cardiolipin synthase catalyzes the synthesis of cardiolipin by transferring a phosphatidyl group from a second CDP-diacylglycerol to PG. It requires a divalent metal cation cofactor.

## References
PMID 16678169, PMID 21173190, PMID 22409430, PMID 18238778, PMID 16460752, PMID 24549054, PMID 7772607, PMID 14702039, PMID 17974005